Escherichia_39 (cgj-tang/MAMBO_MCMC_run): Glycerophospholipid metabolism
Organism: an organism or community that the file does not name
6 reactions and 8 genes.
The model file names no subsystems; reactions are grouped by the subsystem or pathway that their identifiers have in BiGG, VMH, KEGG or MetaCyc, so a group may be only a fragment of its pathway.

1. sn-Glycero-3-phosphoethanolamine glycerophosphohydrolase (rxn01073_c0), EC 3.1.4.2, 3.1.4.46
   H2O + Glycerophosphoethanolamine => Glycerol-3-phosphate + Aminoethanol  (cytosol_0)
   Genes: (kb|g.2943.peg.315) or (kb|g.2943.peg.5430)

2. sn-Glycerol-3-phosphate:(acceptor) 2-oxidoreductase (rxn00616_c0), EC 1.1.5.3, 1.1.99.5
   FAD + Glycerol-3-phosphate <=> Glycerone-phosphate + FADH2  (cytosol_0)
   Genes: (kb|g.2943.peg.726) or (kb|g.2943.peg.5669) or (kb|g.2943.peg.90)

3. sn-Glycerol-3-phosphate:NADP+ 2-oxidoreductase (rxn00612_c0), EC 1.1.1.94
   NADP + Glycerol-3-phosphate <=> NADPH + H+ + Glycerone-phosphate  (cytosol_0)
   Genes: kb|g.2943.peg.1609

4. sn-Glycerol-3-phosphate:NAD+ 2-oxidoreductase (rxn00611_c0), EC 1.1.1.8, 1.1.1.94
   NAD + Glycerol-3-phosphate <=> NADH + H+ + Glycerone-phosphate  (cytosol_0)
   Genes: kb|g.2943.peg.1609

5. Ethanolamine ammonia-lyase (rxn00539_c0), EC 4.3.1.7
   Aminoethanol => NH3 + Acetaldehyde  (cytosol_0)
   Genes: (kb|g.2943.peg.4995) or (kb|g.2943.peg.4513)

6. sn-Glycero-3-phosphocholine glycerophosphohydrolase (rxn00758_c0), EC 3.1.4.2, 3.1.4.46
   H2O + Glycerophosphocholine => Glycerol-3-phosphate + Choline  (cytosol_0)
   Genes: (kb|g.2943.peg.315) or (kb|g.2943.peg.5430)